Shewanella_baltica_S4_bc04_testmultiplegenomes (TheMEMOLab/SalmonMicrobialGenomeAtlas_SMGA): Histidine metabolism
Organism: Shewanella baltica
15 reactions and 19 genes.
The model file names no subsystems; reactions are grouped by the subsystem or pathway that their identifiers have in BiGG, VMH, KEGG or MetaCyc, so a group may be only a fragment of its pathway.

1. 1 5 phospho D ribosyl ATP diphosphate phospho alpha D ribosyl transferase, EC 2.4.2.17
   ATP + 5-Phospho-alpha-D-ribose 1-diphosphate -> H+ + Diphosphate + 1-(5-Phosphoribosyl)-ATP  (cytosol)
   Genes: Shewanella_baltica_S4_bc04__testmultiplegenomes.RAST.CDS.2644

2. Phosphoribosyl ATP pyrophosphohydrolase, EC 3.6.1.31
   H2O + 1-(5-Phosphoribosyl)-ATP -> 2 H+ + Diphosphate + 1-(5-Phosphoribosyl)-AMP  (cytosol)
   Genes: Shewanella_baltica_S4_bc04__testmultiplegenomes.RAST.CDS.2637 or Shewanella_baltica_S4_bc04__testmultiplegenomes.RAST.CDS.2636

3. 1 5 phospho D ribosyl AMP 1 6 hydrolase, EC 3.5.4.19
   H2O + 1-(5-Phosphoribosyl)-AMP <-> 1-(5-Phosphoribosyl)-5-[(5-phosphoribosylamino)methylideneamino]imidazole-4-carboxamide  (cytosol)
   Genes: Shewanella_baltica_S4_bc04__testmultiplegenomes.RAST.CDS.2636 or Shewanella_baltica_S4_bc04__testmultiplegenomes.RAST.CDS.2637

4. N 5 Phospho D ribosylformimino 5 amino 1 5 phospho D ribosyl 4 imidazolecarboxamide ketol isomerase, EC 5.3.1.16
   H+ + 1-(5-Phosphoribosyl)-5-[(5-phosphoribosylamino)methylideneamino]imidazole-4-carboxamide <-> 5-[(5-phospho-1-deoxyribulos-1-ylamino)methylideneamino]-1-(5-phosphoribosyl)imidazole-4-carboxamide  (cytosol)
   Genes: Shewanella_baltica_S4_bc04__testmultiplegenomes.RAST.CDS.2639

5. R04558, EC 2.4.2.-, 4.1.3.-, 4.3.2.10
   L-Glutamine + 5-[(5-phospho-1-deoxyribulos-1-ylamino)methylideneamino]-1-(5-phosphoribosyl)imidazole-4-carboxamide -> 2 H+ + L-Glutamate + D-erythro-1-(Imidazol-4-yl)glycerol 3-phosphate + 5-Amino-1-(5-Phospho-D-ribosyl)imidazole-4-carboxamide  (cytosol)
   Genes: Shewanella_baltica_S4_bc04__testmultiplegenomes.RAST.CDS.2640 or Shewanella_baltica_S4_bc04__testmultiplegenomes.RAST.CDS.2638

6. D erythro 1 Imidazol 4 ylglycerol 3 phosphate hydro lyase, EC 4.2.1.19
   D-erythro-1-(Imidazol-4-yl)glycerol 3-phosphate -> H2O + 3-(Imidazol-4-yl)-2-oxopropyl phosphate  (cytosol)
   Genes: Shewanella_baltica_S4_bc04__testmultiplegenomes.RAST.CDS.2641

7. 5 Amino 2 oxopentanoate 2 oxoglutarate aminotransferase, EC 2.6.1.9
   2-Oxoglutarate + L-Histidinol phosphate <-> L-Glutamate + 3-(Imidazol-4-yl)-2-oxopropyl phosphate  (cytosol)
   Genes: Shewanella_baltica_S4_bc04__testmultiplegenomes.RAST.CDS.2642

8. N Formimino L glutamate formiminohydrolase, EC 3.5.3.8
   L-Glutamate + Formamide -> H2O + N-Formimidoyl-L-glutamate  (cytosol)
   Genes: Shewanella_baltica_S4_bc04__testmultiplegenomes.RAST.CDS.5295 or Shewanella_baltica_S4_bc04__testmultiplegenomes.RAST.CDS.5296

9. 4 imidazolone 5 propanoate amidohydrolase, EC 3.5.2.7
   H2O + H+ + 4-Imidazolone-5-propanoate -> N-Formimidoyl-L-glutamate  (cytosol)
   Genes: Shewanella_baltica_S4_bc04__testmultiplegenomes.RAST.CDS.198 or Shewanella_baltica_S4_bc04__testmultiplegenomes.RAST.CDS.197

10. 4 5 Dihydro 4 oxo 5 imidazolepropanoate hydro lyase, EC 4.2.1.49
   H+ + 4-Imidazolone-5-propanoate <-> H2O + Urocanate  (cytosol)
   Genes: Shewanella_baltica_S4_bc04__testmultiplegenomes.RAST.CDS.201 or Shewanella_baltica_S4_bc04__testmultiplegenomes.RAST.CDS.200

11. L Histidinol phosphate phosphohydrolase, EC 3.1.3.15
   H2O + L-Histidinol phosphate -> Phosphate + L-Histidinol  (cytosol)
   Genes: Shewanella_baltica_S4_bc04__testmultiplegenomes.RAST.CDS.2641

12. L Histidinol NAD plus oxidoreductase, EC 1.1.1.23
   NAD+ + L-Histidinol <-> H+ + NADH + histl_L  (cytosol)
   Genes: Shewanella_baltica_S4_bc04__testmultiplegenomes.RAST.CDS.2643

13. L histidinal NAD plus oxidoreductase, EC 1.1.1.23
   H2O + NAD+ + histl_L -> 2 H+ + NADH + L-Histidine  (cytosol)
   Genes: Shewanella_baltica_S4_bc04__testmultiplegenomes.RAST.CDS.2643

14. L histidine ammonia lyase urocanate forming, EC 4.3.1.3
   L-Histidine -> Ammonium + Urocanate  (cytosol)
   Genes: Shewanella_baltica_S4_bc04__testmultiplegenomes.RAST.CDS.202

15. Imidazole acetaldehyde NAD plus oxidoreductase, EC 1.2.1.3
   H2O + NAD+ + Imidazole-4-acetaldehyde -> 2 H+ + NADH + Imidazole-4-acetate  (cytosol)
   Genes: Shewanella_baltica_S4_bc04__testmultiplegenomes.RAST.CDS.5557 or Shewanella_baltica_S4_bc04__testmultiplegenomes.RAST.CDS.4558 or Shewanella_baltica_S4_bc04__testmultiplegenomes.RAST.CDS.4559